RNA degradation - Hydrogenobaculum sp. SN
KEGG pathway hys03018
Organism: Hydrogenobaculum sp. SN (Prokaryotes > Bacteria > Aquificota > Hydrogenobaculum)
Derived from the reference map by orthology, which does not show that the pathway is active here.
Class: Genetic Information Processing > Folding, sorting and degradation

## Genes
  HydSN_1273: phosphopyruvate hydratase [K01689; EC 4.2.1.11]
  HydSN_0153: polyribonucleotide nucleotidyltransferase [K00962; EC 2.7.7.8]
  HydSN_1039: ribonuclease R [K12573; EC 3.1.13.1]
  HydSN_0309: DNA/RNA helicase, superfamily II [K05592; EC 5.6.2.7]
  HydSN_0695: transcription termination factor Rho [K03628]
  HydSN_0894: hypothetical protein [K18682; EC 3.1.-.-]
  HydSN_1419: chaperone protein DnaK [K04043]
  HydSN_0880: chaperonin GroL [K04077; EC 5.6.1.7]
  HydSN_1248: RNA chaperone Hfq [K03666]
  HydSN_1270: RNA-binding protein Hfq [K03666]
  HydSN_1616: tRNA nucleotidyltransferase/poly(A) polymerase
